AGORA2 Escherichia fergusonii ECD227: Tryptophan metabolism
Organism: Escherichia fergusonii ECD227
10 reactions and 14 genes.

reaction | equation | compartment | EC | gene rule | PMID
ACACT1r: Acetyl Coenzyme A C-Acetyltransferase | 2 Acetyl-CoA <=> Acetoacetyl-CoA + CoA | cytosol | 2.3.1.9 | (ECD227_RS16650 or ECD227_RS04745 or ECD227_RS17185) or (ECD227_RS16650 or ECD227_RS04745 or ECD227_RS08465 or ECD227_RS13375 or ECD227_RS17185) | -
ANS: anthranilate synthase | chorismate + L-glutamine => anthranilate + L-glutamate + H+ + Pyruvate | cytosol | 4.1.3.27 | 981367.3.1698_1.peg or 981367.3.1699_2_5.peg | -
ANPRT: anthranilate phosphoribosyltransferase | anthranilate + 5-Phospho-alpha-D-ribose 1-diphosphate => Diphosphate + N-(5-Phospho-D-ribosyl)anthranilate | cytosol | 2.4.2.18 | 981367.3.1699_2_5.peg | -
PRAI: phosphoribosylanthranilate isomerase | N-(5-Phospho-D-ribosyl)anthranilate <=> 1-(2-Carboxyphenylamino)-1-deoxy-D-ribulose 5-phosphate | cytosol | 5.3.1.24 | 981367.3.1700_9_6.peg | -
IGPS: indole-3-glycerol-phosphate synthase | 1-(2-Carboxyphenylamino)-1-deoxy-D-ribulose 5-phosphate + H+ => C-(3-Indolyl)-glycerol 3-phosphate + CO2 + H2O | cytosol | 4.1.1.48 | 981367.3.1700_9_6.peg | -
TRPS1: tryptophan synthase (indoleglycerol phosphate) | C-(3-Indolyl)-glycerol 3-phosphate + L-serine => Glyceraldehyde 3-phosphate + H2O + L-tryptophan | cytosol | 4.2.1.20 | 981367.3.1701_11.peg or 981367.3.1702_10.peg | -
TRPS3r: (1S,2R)-1-C-(indol-3-yl)glycerol 3-phosphate | C-(3-Indolyl)-glycerol 3-phosphate <=> Glyceraldehyde 3-phosphate + Indole | cytosol | 4.2.1.20 | ECD227_RS13110 and ECD227_RS13105 | -
TRPAS2: Tryptophanase (L-tryptophan) | H2O + L-tryptophan <=> Indole + Ammonium + Pyruvate | cytosol | 4.1.99.1 | - | -
TRPS2: tryptophan synthase (indole) | Indole + L-serine => H2O + L-tryptophan | cytosol | 4.2.1.122, 4.2.1.20 | ECD227_RS13110 and ECD227_RS13105 | -
ANS2: anthranilate synthase 2 | chorismate + Ammonium => anthranilate + H2O + H+ + Pyruvate | cytosol | 4.1.3.27 | ECD227_RS13125 and ECD227_RS13120 | -